Pathway: Microbial metabolism in diverse environments - Caldicellulosiruptor acetigenus 6A
KEGG pathway clc01120
Organism: Caldicellulosiruptor acetigenus 6A (Prokaryotes > Bacteria > other Bacillota > Caldicellulosiruptor)
The steps and any description are KEGG's general ones. This genome's genes are matched to them by orthology.
Class: Pathway map

## Pentose phosphate pathway, non-oxidative phase, fructose-6P => ribose-5P (module M00007, complete in this genome)
(1) D-Fructose 6-phosphate + D-Glyceraldehyde 3-phosphate <=> D-Erythrose 4-phosphate + D-Xylulose 5-phosphate (R01067, EC 2.2.1.1). Catalysed by transketolase: Calla_0092, Calla_1849, Calla_1850.
(2) D-Erythrose 4-phosphate + D-Fructose 6-phosphate <=> Sedoheptulose 7-phosphate + D-Glyceraldehyde 3-phosphate. Sedoheptulose 7-phosphate + D-Glyceraldehyde 3-phosphate <=> D-Erythrose 4-phosphate + D-Fructose 6-phosphate (R08575, EC 2.2.1.2). Catalysed by transaldolase: Calla_0859.
(3) Sedoheptulose 7-phosphate + D-Glyceraldehyde 3-phosphate <=> D-Ribose 5-phosphate + D-Xylulose 5-phosphate (R01641, EC 2.2.1.1). Catalysed by transketolase: Calla_0092, Calla_1849, Calla_1850.
(4) D-Xylulose 5-phosphate <=> D-Ribulose 5-phosphate. D-Ribulose 5-phosphate <=> D-Xylulose 5-phosphate (R01529, EC 5.1.3.1). Catalysed by ribulose-phosphate 3-epimerase: Calla_0464.
(5) D-Ribulose 5-phosphate <=> D-Ribose 5-phosphate. D-Ribose 5-phosphate <=> D-Ribulose 5-phosphate (R01056, EC 5.3.1.6). Catalysed by ribose 5-phosphate isomerase B: Calla_1766.

## Phosphate acetyltransferase-acetate kinase pathway, acetyl-CoA => acetate (module M00579, complete in this genome)
(1) Acetyl-CoA <=> Acetyl phosphate. Acetyl-CoA + Orthophosphate <=> CoA + Acetyl phosphate (R00230, EC 2.3.1.8). Catalysed by phosphate acetyltransferase: Calla_0868.
(2) Acetyl phosphate <=> Acetate. ATP + Acetate <=> ADP + Acetyl phosphate (R00315, EC 2.7.2.1). Catalysed by acetate kinase: Calla_0867.

## Reductive pentose phosphate cycle (Calvin cycle) (module M00165, partly present)
(1) CO2 + D-Ribulose 1,5-bisphosphate <=> 3-Phospho-D-glycerate. Reaction R00024. No gene is listed for this step.
(2) 3-Phospho-D-glycerate <=> 3-Phospho-D-glyceroyl phosphate. ATP + 3-Phospho-D-glycerate <=> ADP + 3-Phospho-D-glyceroyl phosphate (R01512, EC 2.7.2.3). Catalysed by phosphoglycerate kinase: Calla_0776.
(3) 3-Phospho-D-glyceroyl phosphate <=> D-Glyceraldehyde 3-phosphate. D-Glyceraldehyde 3-phosphate + Orthophosphate + NAD+ <=> 3-Phospho-D-glyceroyl phosphate + NADH + H+ (R01061, EC 1.2.1.12). Catalysed by glyceraldehyde 3-phosphate dehydrogenase (phosphorylating): Calla_0777.
(4) D-Glyceraldehyde 3-phosphate <=> Glycerone phosphate (R01015, EC 5.3.1.1). Catalysed by triosephosphate isomerase (TIM): Calla_0776.
(5) D-Glyceraldehyde 3-phosphate + Glycerone phosphate <=> D-Fructose 1,6-bisphosphate. D-Fructose 1,6-bisphosphate <=> Glycerone phosphate + D-Glyceraldehyde 3-phosphate (R01068, EC 4.1.2.13). Catalysed by fructose-bisphosphate aldolase, class II: Calla_0041, Calla_0371, Calla_1778.
(6) D-Fructose 1,6-bisphosphate <=> D-Fructose 6-phosphate. Reaction R00762. No gene is listed for this step.
(7) D-Fructose 6-phosphate + D-Glyceraldehyde 3-phosphate <=> D-Erythrose 4-phosphate + D-Xylulose 5-phosphate. Reaction R01067 (Calla_0092, Calla_1849, Calla_1850), as in step 1 of module M00007.
(8) D-Erythrose 4-phosphate + Glycerone phosphate <=> Sedoheptulose 1,7-bisphosphate. Sedoheptulose 1,7-bisphosphate <=> Glycerone phosphate + D-Erythrose 4-phosphate (R01829, EC 4.1.2.13). Catalysed by fructose-bisphosphate aldolase, class II: Calla_0041, Calla_0371, Calla_1778.
(9) From the product of step 7: D-Erythrose 4-phosphate + D-Fructose 6-phosphate <=> Sedoheptulose 7-phosphate + D-Glyceraldehyde 3-phosphate. Reaction R08575 (Calla_0859), as in step 2 of module M00007.
(10) From the product of step 8: Sedoheptulose 1,7-bisphosphate <=> Sedoheptulose 7-phosphate. Reaction R01845. No gene is listed for this step.
(11) Sedoheptulose 7-phosphate + D-Glyceraldehyde 3-phosphate <=> D-Ribose 5-phosphate + D-Xylulose 5-phosphate. Reaction R01641 (Calla_0092, Calla_1849, Calla_1850), as in step 3 of module M00007.
(12) D-Ribose 5-phosphate <=> D-Ribulose 5-phosphate. Reaction R01056 (Calla_1766), as in step 5 of module M00007.
(13) From the product of step 11: D-Xylulose 5-phosphate <=> D-Ribulose 5-phosphate. Reaction R01529 (Calla_0464), as in step 4 of module M00007.
(14) D-Ribulose 5-phosphate <=> D-Ribulose 1,5-bisphosphate. Reaction R01523. No gene is listed for this step.

## Pentose phosphate pathway (Pentose phosphate cycle) (module M00004, partly present)
(1) beta-D-Glucose 6-phosphate <=> D-Glucono-1,5-lactone 6-phosphate. Reaction R02736 or R10907. No gene is listed for this step.
(2) D-Glucono-1,5-lactone 6-phosphate <=> 6-Phospho-D-gluconate. Reaction R02035. No gene is listed for this step.
(3) 6-Phospho-D-gluconate <=> D-Ribulose 5-phosphate. Reaction R01528 or R10221. No gene is listed for this step.
(4) D-Ribulose 5-phosphate <=> D-Xylulose 5-phosphate. Reaction R01529 (Calla_0464), as in step 4 of module M00007.
(5) From the product of step 3: D-Ribulose 5-phosphate <=> D-Ribose 5-phosphate. Reaction R01056 (Calla_1766), as in step 5 of module M00007.
(6) D-Ribose 5-phosphate + D-Xylulose 5-phosphate <=> Sedoheptulose 7-phosphate + D-Glyceraldehyde 3-phosphate. Reaction R01641 (Calla_0092, Calla_1849, Calla_1850), as in step 3 of module M00007.
(7) Sedoheptulose 7-phosphate + D-Glyceraldehyde 3-phosphate <=> D-Erythrose 4-phosphate + D-Fructose 6-phosphate. Reaction R08575 (Calla_0859), as in step 2 of module M00007.
(8) D-Erythrose 4-phosphate + D-Xylulose 5-phosphate <=> D-Fructose 6-phosphate + D-Glyceraldehyde 3-phosphate. Reaction R01067 (Calla_0092, Calla_1849, Calla_1850), as in step 1 of module M00007.
(9) D-Fructose 6-phosphate <=> alpha-D-Glucose 6-phosphate. alpha-D-Glucose 6-phosphate <=> D-Fructose 6-phosphate (R13199, EC 5.3.1.9). Catalysed by glucose/mannose-6-phosphate isomerase: Calla_1780.
(10) alpha-D-Glucose 6-phosphate <=> beta-D-Glucose 6-phosphate (R02739, EC 5.3.1.9). Catalysed by glucose/mannose-6-phosphate isomerase: Calla_1780.

## Reductive acetyl-CoA pathway (Wood-Ljungdahl pathway) (module M00377, partly present)
(1) CO2 <=> CO. CO + H2O + 2 Oxidized ferredoxin <=> CO2 + 2 Reduced ferredoxin + 2 H+ (R07157, EC 1.2.7.4). Catalysed by anaerobic carbon-monoxide dehydrogenase iron sulfur subunit: Calla_0062, Calla_1293, Calla_2154; anaerobic carbon-monoxide dehydrogenase catalytic subunit: Calla_2155.
(2) From the substrate of step 1: CO2 <=> Formate. Reaction R00134 or R12754. No gene is listed for this step.
(3) Formate + Tetrahydrofolate <=> 10-Formyltetrahydrofolate. Tetrahydrofolate + Formate + ATP <=> ADP + Orthophosphate + 10-Formyltetrahydrofolate (R00943, EC 6.3.4.3). Catalysed by formate--tetrahydrofolate ligase: Calla_1989.
(4) 10-Formyltetrahydrofolate <=> 5,10-Methenyltetrahydrofolate. 5,10-Methenyltetrahydrofolate + H2O <=> 10-Formyltetrahydrofolate + H+ (R01655, EC 3.5.4.9). Catalysed by methylenetetrahydrofolate dehydrogenase (NADP+) / methenyltetrahydrofolate cyclohydrolase: Calla_1362.
(5) 5,10-Methenyltetrahydrofolate <=> 5,10-Methylenetetrahydrofolate. 5,10-Methylenetetrahydrofolate + NADP+ <=> 5,10-Methenyltetrahydrofolate + NADPH (R01220, EC 1.5.1.5). Catalysed by methylenetetrahydrofolate dehydrogenase (NADP+) / methenyltetrahydrofolate cyclohydrolase: Calla_1362.
(6) 5,10-Methylenetetrahydrofolate <=> 5-Methyltetrahydrofolate. 5-Methyltetrahydrofolate + NAD+ <=> 5,10-Methylenetetrahydrofolate + NADH + H+ (R07168, EC 1.5.1.54). Catalysed by methionine synthase / methylenetetrahydrofolate reductase (NADH): Calla_2065.
(7) CO + 5-Methyltetrahydrofolate <=> Tetrahydrofolate + Acetyl-CoA. 5-Methyltetrahydrofolate + Co(I) corrinoid protein + H+ <=> Methyl-Co(III) corrinoid protein + Tetrahydrofolate (R02289, EC 2.1.1.258). Catalysed by 5-methyltetrahydrofolate corrinoid/iron sulfur protein methyltransferase: Calla_0391. Then: Acetyl-CoA + Co(I) corrinoid protein + H+ <=> CO + Methyl-Co(III) corrinoid protein + CoA (R08433). No gene is listed for this reaction. Alternatively: Tetrahydrofolate + Acetyl-CoA <=> 5-Methyltetrahydrofolate + CoA + CO (R10243, EC 2.1.1.258). Catalysed by 5-methyltetrahydrofolate corrinoid/iron sulfur protein methyltransferase: Calla_0391.

## Semi-phosphorylative Entner-Doudoroff pathway, gluconate => glycerate-3P (module M00308, partly present)
(1) D-Gluconic acid <=> 2-Dehydro-3-deoxy-D-gluconate. Reaction R01538. No gene is listed for this step.
(2) 2-Dehydro-3-deoxy-D-gluconate <=> 2-Dehydro-3-deoxy-6-phospho-D-gluconate. ATP + 2-Dehydro-3-deoxy-D-gluconate <=> ADP + 2-Dehydro-3-deoxy-6-phospho-D-gluconate (R01541, EC 2.7.1.45). Catalysed by 2-dehydro-3-deoxygluconokinase: Calla_0046, Calla_0376.
(3) 2-Dehydro-3-deoxy-6-phospho-D-gluconate <=> D-Glyceraldehyde 3-phosphate + Pyruvate (R05605, EC 4.1.2.14). Catalysed by 2-dehydro-3-deoxyphosphogluconate aldolase / (4S)-4-hydroxy-2-oxoglutarate aldolase: Calla_0045, Calla_0375.
(4) D-Glyceraldehyde 3-phosphate <=> 3-Phospho-D-glyceroyl phosphate. Reaction R01061 (Calla_0777), as in step 3 of module M00165.
(5) 3-Phospho-D-glyceroyl phosphate <=> 3-Phospho-D-glycerate. Reaction R01512 (Calla_0776), as in step 2 of module M00165.

## Further reactions
Fumarate <=> (S)-Malate. (S)-Malate <=> Fumarate + H2O (R01082, EC 4.2.1.2). Catalysed by fumarate hydratase subunit alpha: Calla_2471; fumarate hydratase subunit beta: Calla_1210.
Acetyl-CoA <=> Pyruvate. 2 Reduced ferredoxin + Acetyl-CoA + CO2 + 2 H+ <=> 2 Oxidized ferredoxin + Pyruvate + CoA (R01196, EC 1.2.7.1, 1.2.7.11). Catalysed by pyruvate ferredoxin oxidoreductase alpha subunit: Calla_1121, Calla_1720; pyruvate ferredoxin oxidoreductase beta subunit: Calla_1719; pyruvate ferredoxin oxidoreductase delta subunit: Calla_1721; pyruvate ferredoxin oxidoreductase gamma subunit: Calla_1122, Calla_1722; 2-oxoglutarate/2-oxoacid ferredoxin oxidoreductase subunit alpha: Calla_0514; 2-oxoglutarate/2-oxoacid ferredoxin oxidoreductase subunit beta: Calla_0515.
Pyruvate <=> Phosphoenolpyruvate. ATP + Pyruvate + Orthophosphate <=> AMP + Phosphoenolpyruvate + Diphosphate (R00206, EC 2.7.9.1). Catalysed by pyruvate, orthophosphate dikinase: Calla_0779.
Succinyl-CoA <=> 2-Oxoglutarate. 2 Reduced ferredoxin + Succinyl-CoA + CO2 + 2 H+ <=> 2 Oxidized ferredoxin + 2-Oxoglutarate + CoA (R01197, EC 1.2.7.11, 1.2.7.3). Catalysed by 2-oxoglutarate/2-oxoacid ferredoxin oxidoreductase subunit alpha: Calla_0514; 2-oxoglutarate/2-oxoacid ferredoxin oxidoreductase subunit beta: Calla_0515; 2-oxoglutarate ferredoxin oxidoreductase subunit delta: Calla_0513; 2-oxoglutarate ferredoxin oxidoreductase subunit gamma: Calla_0516.
Isocitrate <=> cis-Aconitate. Isocitrate <=> cis-Aconitate + H2O (R01900, EC 4.2.1.3). Catalysed by aconitate hydratase: Calla_1184.
cis-Aconitate <=> Citrate. Citrate <=> cis-Aconitate + H2O (R01325, EC 4.2.1.3). Catalysed by aconitate hydratase: Calla_1184.
Oxaloacetate + Acetyl-CoA <=> Citrate. Citrate + CoA <=> Acetyl-CoA + H2O + Oxaloacetate (R00351, EC 2.3.3.3). Catalysed by citrate (Re)-synthase: Calla_0210, Calla_1186, Calla_1202.
2-Oxoglutarate <=> L-Glutamate. L-Glutamate + NADP+ + H2O <=> 2-Oxoglutarate + Ammonia + NADPH + H+ (R00248, EC 1.4.1.13). Catalysed by glutamate synthase (NADPH) small chain: Calla_1754.
Glycine <=> L-Serine. 5,10-Methylenetetrahydrofolate + Glycine + H2O <=> Tetrahydrofolate + L-Serine (R00945, EC 2.1.2.1). Catalysed by glycine hydroxymethyltransferase: Calla_0477.
Hydroxypyruvate <=> D-Glycerate. D-Glycerate + NAD+ <=> Hydroxypyruvate + NADH + H+ (R01388, EC 1.1.1.26). Catalysed by glyoxylate reductase: Calla_0043, Calla_0373.
D-Glycerate <=> 2-Phospho-D-glycerate. D-Glycerate + ATP <=> 2-Phospho-D-glycerate + ADP (R08572, EC 2.7.1.165). Catalysed by glycerate 2-kinase: Calla_1862.
2-Phospho-D-glycerate <=> Phosphoenolpyruvate. 2-Phospho-D-glycerate <=> Phosphoenolpyruvate + H2O (R00658, EC 4.2.1.11). Catalysed by enolase 1/2/3: Calla_0774.
Phenylacetic acid <=> Phenylacetyl-CoA. ATP + Phenylacetic acid + CoA <=> AMP + Diphosphate + Phenylacetyl-CoA (R02539, EC 6.2.1.30). Catalysed by phenylacetate-CoA ligase: Calla_0426, Calla_0878, Calla_0881.
CO2 <=> Formylmethanofuran. Formylmethanofuran + 2 Oxidized ferredoxin + H2O <=> Methanofuran + 2 Reduced ferredoxin + CO2 + 2 H+ (R03015, EC 1.2.7.12). Catalysed by formylmethanofuran dehydrogenase subunit E: Calla_2088.
(2R)-O-Phospho-3-sulfolactate <=> (2R)-3-Sulfolactate. (2R)-O-Phospho-3-sulfolactate + H2O <=> (2R)-3-Sulfolactate + Orthophosphate (R05789, EC 3.1.3.71). Catalysed by 2-phosphosulfolactate phosphatase: Calla_2083.
D-Glyceraldehyde <=> D-Glycerate. D-Glyceraldehyde + H2O + Oxidized ferredoxin <=> D-Glycerate + H+ + Reduced ferredoxin (R08571, EC 1.2.7.5). Catalysed by aldehyde:ferredoxin oxidoreductase: Calla_1292.
L-Aspartate <=> 4-Phospho-L-aspartate. ATP + L-Aspartate <=> ADP + 4-Phospho-L-aspartate (R00480, EC 2.7.2.4). Catalysed by aspartate kinase: Calla_1594.
4-Phospho-L-aspartate <=> L-Aspartate 4-semialdehyde. L-Aspartate 4-semialdehyde + Orthophosphate + NADP+ <=> 4-Phospho-L-aspartate + NADPH + H+ (R02291, EC 1.2.1.11). Catalysed by aspartate-semialdehyde dehydrogenase: Calla_0546.
L-Xylulose 5-phosphate <=> L-Ribulose 5-phosphate. L-Ribulose 5-phosphate <=> L-Xylulose 5-phosphate (R03244, EC 5.1.3.22). Catalysed by L-ribulose-5-phosphate 3-epimerase: Calla_0085.
D-Galacturonate <=> D-Tagaturonate (R01983, EC 5.3.1.12). Catalysed by glucuronate isomerase: Calla_0773.
D-Fructose 6-phosphate <=> D-Fructose 1,6-bisphosphate. ATP + D-Fructose 6-phosphate <=> ADP + D-Fructose 1,6-bisphosphate (R00756, EC 2.7.1.11). Catalysed by 6-phosphofructokinase 1: Calla_0653; ATP-dependent phosphofructokinase / diphosphate-dependent phosphofructokinase: Calla_1483.
(Z)-But-2-ene-1,2,3-tricarboxylate <=> (2S,3R)-3-Hydroxybutane-1,2,3-tricarboxylate. (2S,3R)-3-Hydroxybutane-1,2,3-tricarboxylate <=> (Z)-But-2-ene-1,2,3-tricarboxylate + H2O (R04425, EC 4.2.1.99). Catalysed by aconitate hydratase A / 2-methylisocitrate dehydratase: Calla_1184.
Acetylene <=> Ethylene. Acetylene + Reduced ferredoxin + 2 H+ + ATP + H2O <=> Ethylene + Oxidized ferredoxin + ADP + Orthophosphate (R05496, EC 1.18.6.1). Catalysed by nitrogenase molybdenum-iron protein alpha chain: Calla_1193; nitrogenase iron protein NifH: Calla_1196; nitrogenase molybdenum-iron protein beta chain: Calla_1192.
Glycolate <=> Glyoxylate. Glycolate + NAD+ <=> Glyoxylate + NADH + H+ (R00717, EC 1.1.1.26). Catalysed by glyoxylate reductase: Calla_0043, Calla_0373.
Pyruvate <=> Phosphoenolpyruvate. ATP + Pyruvate <=> ADP + Phosphoenolpyruvate (R00200, EC 2.7.1.40). Catalysed by pyruvate kinase: Calla_0654.
L-Glutamate <=> L-Glutamine. 2 L-Glutamate + NADP+ <=> L-Glutamine + 2-Oxoglutarate + NADPH + H+ (R00114, EC 1.4.1.13). Catalysed by glutamate synthase (NADPH) small chain: Calla_1754.
L-Glutamate <=> L-Glutamyl-tRNA(Glu). tRNA(Glu) + L-Glutamate + ATP <=> L-Glutamyl-tRNA(Glu) + Diphosphate + AMP (R05578, EC 6.1.1.17). Catalysed by glutamyl-tRNA synthetase: Calla_1390.
Isocitrate <=> 2-Oxoglutarate. Isocitrate + NAD+ <=> 2-Oxoglutarate + CO2 + NADH + H+ (R00709, EC 1.1.1.41). Catalysed by isocitrate dehydrogenase (NAD+): Calla_1183.
3-Phospho-D-glycerate <=> 3-Phosphonooxypyruvate. 3-Phospho-D-glycerate + NAD+ <=> 3-Phosphonooxypyruvate + NADH + H+ (R01513, EC 1.1.1.95). Catalysed by D-3-phosphoglycerate dehydrogenase / 2-oxoglutarate reductase: Calla_1906.
Glycerone phosphate <=> Methylglyoxal. Glycerone phosphate <=> Methylglyoxal + Orthophosphate (R01016, EC 4.2.3.3). Catalysed by methylglyoxal synthase: Calla_0697.
D-Fructose 6-phosphate <=> D-Fructose 1,6-bisphosphate. Diphosphate + D-Fructose 6-phosphate <=> Orthophosphate + D-Fructose 1,6-bisphosphate (R00764, EC 2.7.1.90). Catalysed by ATP-dependent phosphofructokinase / diphosphate-dependent phosphofructokinase: Calla_1483.
D-Ribose 5-phosphate <=> 5-Phospho-alpha-D-ribose 1-diphosphate. ATP + D-Ribose 5-phosphate <=> AMP + 5-Phospho-alpha-D-ribose 1-diphosphate (R01049, EC 2.7.6.1). Catalysed by ribose-phosphate pyrophosphokinase: Calla_1762.
Glutaconyl-1-CoA <=> Crotonoyl-CoA. Glutaconyl-1-CoA <=> Crotonoyl-CoA + CO2 (R03028, EC 1.3.8.6, 7.2.4.5). Catalysed by carboxybiotin decarboxylase: Calla_0123; glutaconyl-CoA/methylmalonyl-CoA decarboxylase subunit gamma: Calla_0122, Calla_0706.
L-Serine <=> O-Acetyl-L-serine. L-Serine + Acetyl-CoA <=> O-Acetyl-L-serine + CoA (R00586, EC 2.3.1.30). Catalysed by serine O-acetyltransferase: Calla_0196.
Hydrogen sulfide + O-Acetyl-L-serine <=> Acetate + L-Cysteine. O-Acetyl-L-serine + Hydrogen sulfide <=> L-Cysteine + Acetate (R00897, EC 2.5.1.47). Catalysed by cysteine synthase: Calla_1023.
L-Serine <=> 5,10-Methylenetetrahydromethanopterin. L-Serine + 5,6,7,8-Tetrahydromethanopterin <=> 5,10-Methylenetetrahydromethanopterin + Glycine + H2O (R09099, EC 2.1.2.1). Catalysed by glycine hydroxymethyltransferase: Calla_0477.
2-Phospho-D-glycerate <=> 3-Phospho-D-glycerate (R01518, EC 5.4.2.12). Catalysed by 2,3-bisphosphoglycerate-independent phosphoglycerate mutase: Calla_0775.
alpha-D-Glucose 6-phosphate <=> beta-D-Fructose 6-phosphate (R02740, EC 5.3.1.9). Catalysed by glucose/mannose-6-phosphate isomerase: Calla_1780.
Formylmethanofuran <=> Formate. Formylmethanofuran + H2O <=> Formate + Methanofuran (R08060, EC 1.2.7.12). Catalysed by formylmethanofuran dehydrogenase subunit E: Calla_2088.
2-Dehydro-3-deoxy-D-gluconate <=> (4S)-4,6-Dihydroxy-2,5-dioxohexanoate. 2-Dehydro-3-deoxy-D-gluconate + NAD+ <=> (4S)-4,6-Dihydroxy-2,5-dioxohexanoate + NADH + H+ (R01542, EC 1.1.1.127). Catalysed by 2-dehydro-3-deoxy-D-gluconate 5-dehydrogenase: Calla_0048, Calla_0378.
L-Aspartate 4-semialdehyde <=> (2S,4S)-4-Hydroxy-2,3,4,5-tetrahydrodipicolinate. L-Aspartate 4-semialdehyde + Pyruvate <=> (2S,4S)-4-Hydroxy-2,3,4,5-tetrahydrodipicolinate + H2O (R10147, EC 4.3.3.7). Catalysed by 4-hydroxy-tetrahydrodipicolinate synthase: Calla_0545.
Ammonia <=> L-Glutamine. ATP + L-Glutamate + Ammonia <=> ADP + Orthophosphate + L-Glutamine (R00253, EC 6.3.1.2). Catalysed by glutamine synthetase: Calla_1755.
3'-Phosphoadenylyl sulfate <=> Adenylyl sulfate. 3'-Phosphoadenylyl sulfate + H2O <=> Adenylyl sulfate + Orthophosphate (R00508, EC 3.1.3.7). Catalysed by bifunctional oligoribonuclease and PAP phosphatase NrnA: Calla_0470.
Nitrogen <=> Ammonia. 16 ATP + Nitrogen + 8 Reduced ferredoxin + 8 H+ + 16 H2O <=> 16 Orthophosphate + 16 ADP + 8 Oxidized ferredoxin + 2 Ammonia + Hydrogen (R05185, EC 1.18.6.1). Catalysed by nitrogenase molybdenum-iron protein alpha chain: Calla_1193; nitrogenase iron protein NifH: Calla_1196; nitrogenase molybdenum-iron protein beta chain: Calla_1192.
D-Glucose 1-phosphate <=> UDP-glucose. UTP + D-Glucose 1-phosphate <=> Diphosphate + UDP-glucose (R00289, EC 2.7.7.9). Catalysed by UTP--glucose-1-phosphate uridylyltransferase: Calla_0563.
O-Phospho-L-serine <=> L-Serine. O-Phospho-L-serine + H2O <=> L-Serine + Orthophosphate (R00582, EC 3.1.3.3). Catalysed by phosphoserine phosphatase: Calla_0710.
Ethanol <=> Acetaldehyde. Ethanol + NAD+ <=> Acetaldehyde + NADH + H+ (R00754, EC 1.1.1.1). Catalysed by alcohol dehydrogenase: Calla_0203.
D-Fructose 1-phosphate <=> Glycerone phosphate. D-Fructose 1-phosphate <=> Glycerone phosphate + D-Glyceraldehyde (R02568, EC 4.1.2.13). Catalysed by fructose-bisphosphate aldolase, class II: Calla_0041, Calla_0371, Calla_1778.
beta-D-Glucose <=> beta-D-Glucose 6-phosphate. ATP + beta-D-Glucose <=> ADP + beta-D-Glucose 6-phosphate (R01600, EC 2.7.1.2). Catalysed by glucokinase: Calla_0291, Calla_0317.
alpha-D-Glucose <=> alpha-D-Glucose 6-phosphate. ATP + alpha-D-Glucose <=> ADP + alpha-D-Glucose 6-phosphate (R01786, EC 2.7.1.2). Catalysed by glucokinase: Calla_0291, Calla_0317.
D-Glucuronate <=> D-Fructuronate (R01482, EC 5.3.1.12). Catalysed by glucuronate isomerase: Calla_0773.
L-Homoserine <=> O-Phospho-L-homoserine. ATP + L-Homoserine <=> ADP + O-Phospho-L-homoserine (R01771, EC 2.7.1.39). Catalysed by homoserine kinase: Calla_1593.
O-Phospho-L-homoserine <=> L-Threonine. O-Phospho-L-homoserine + H2O <=> L-Threonine + Orthophosphate (R01466, EC 4.2.3.1). Catalysed by threonine synthase: Calla_1743.
L-Homoserine <=> L-Aspartate 4-semialdehyde. L-Homoserine + NAD+ <=> L-Aspartate 4-semialdehyde + NADH + H+ (R01773, EC 1.1.1.3). Catalysed by homoserine dehydrogenase: Calla_1592.
L-Homoserine <=> L-Aspartate 4-semialdehyde. L-Homoserine + NADP+ <=> L-Aspartate 4-semialdehyde + NADPH + H+ (R01775, EC 1.1.1.3). Catalysed by homoserine dehydrogenase: Calla_1592.
L-Homoserine <=> O-Succinyl-L-homoserine. Succinyl-CoA + L-Homoserine <=> CoA + O-Succinyl-L-homoserine (R01777, EC 2.3.1.46). Catalysed by homoserine O-acetyltransferase/O-succinyltransferase: Calla_0537.
Digalacturonate <=> D-Galacturonate. Digalacturonate + H2O <=> 2 D-Galacturonate (R07413, EC 3.2.1.67). Catalysed by galacturan 1,4-alpha-galacturonidase: Calla_1822.
(S)-Lactate <=> Pyruvate. (S)-Lactate + NAD+ <=> Pyruvate + NADH + H+ (R00703, EC 1.1.1.27). Catalysed by L-lactate dehydrogenase: Calla_1554.
D-Mannonate <=> D-Fructuronate. D-Mannonate + NAD+ <=> D-Fructuronate + NADH + H+ (R02454, EC 1.1.1.57). Catalysed by fructuronate reductase: Calla_1258.
N-Succinyl-LL-2,6-diaminoheptanedioate <=> LL-2,6-Diaminoheptanedioate. N-Succinyl-LL-2,6-diaminoheptanedioate + H2O <=> Succinate + LL-2,6-Diaminoheptanedioate (R02734, EC 3.5.1.18). Catalysed by succinyl-diaminopimelate desuccinylase: Calla_0220.
LL-2,6-Diaminoheptanedioate <=> meso-2,6-Diaminoheptanedioate (R02735, EC 5.1.1.7). Catalysed by diaminopimelate epimerase: Calla_1891.
meso-2,6-Diaminoheptanedioate <=> L-Lysine. meso-2,6-Diaminoheptanedioate <=> L-Lysine + CO2 (R00451, EC 4.1.1.20). Catalysed by diaminopimelate decarboxylase: Calla_1324.
L-Fuculose 1-phosphate <=> (S)-Lactaldehyde + Glycerone phosphate. L-Fuculose 1-phosphate <=> Glycerone phosphate + (S)-Lactaldehyde (R02262, EC 4.1.2.17). Catalysed by L-fuculose-phosphate aldolase: Calla_2220.
D-Allose 6-phosphate <=> D-Allulose 6-phosphate (R09030, EC 5.3.1.6). Catalysed by ribose 5-phosphate isomerase B: Calla_1766.
2,3,4,5-Tetrahydrodipicolinate <=> (2S,4S)-4-Hydroxy-2,3,4,5-tetrahydrodipicolinate. 2,3,4,5-Tetrahydrodipicolinate + NAD+ + H2O <=> (2S,4S)-4-Hydroxy-2,3,4,5-tetrahydrodipicolinate + NADH + H+ (R04198, EC 1.17.1.8). Catalysed by 4-hydroxy-tetrahydrodipicolinate reductase: Calla_0544.
2,3,4,5-Tetrahydrodipicolinate <=> (2S,4S)-4-Hydroxy-2,3,4,5-tetrahydrodipicolinate. 2,3,4,5-Tetrahydrodipicolinate + NADP+ + H2O <=> (2S,4S)-4-Hydroxy-2,3,4,5-tetrahydrodipicolinate + NADPH + H+ (R04199, EC 1.17.1.8). Catalysed by 4-hydroxy-tetrahydrodipicolinate reductase: Calla_0544.
N-Succinyl-LL-2,6-diaminoheptanedioate <=> N-Succinyl-2-L-amino-6-oxoheptanedioate. N-Succinyl-LL-2,6-diaminoheptanedioate + 2-Oxoglutarate <=> N-Succinyl-2-L-amino-6-oxoheptanedioate + L-Glutamate (R04475, EC 2.6.1.17). Catalysed by acetylornithine/N-succinyldiaminopimelate aminotransferase: Calla_1496.
trans-3-Chloro-2-propene-1-ol <=> trans-3-Chloroallyl aldehyde. trans-3-Chloro-2-propene-1-ol + NAD+ <=> trans-3-Chloroallyl aldehyde + NADH + H+ (R05233, EC 1.1.1.1). Catalysed by alcohol dehydrogenase: Calla_0203.
cis-3-Chloro-2-propene-1-ol <=> cis-3-Chloroallyl aldehyde. cis-3-Chloro-2-propene-1-ol + NAD+ <=> cis-3-Chloroallyl aldehyde + NADH + H+ (R05234, EC 1.1.1.1). Catalysed by alcohol dehydrogenase: Calla_0203.
D-Mannonate <=> 2-Dehydro-3-deoxy-D-gluconate. D-Mannonate <=> 2-Dehydro-3-deoxy-D-gluconate + H2O (R05606, EC 4.2.1.8). Catalysed by mannonate dehydratase: Calla_1257.
1-Hydroxymethylnaphthalene <=> 1-Naphthaldehyde. 1-Hydroxymethylnaphthalene + NAD+ <=> 1-Naphthaldehyde + NADH + H+ (R06917, EC 1.1.1.1). Catalysed by alcohol dehydrogenase: Calla_0203.
(2-Naphthyl)methanol <=> 2-Naphthaldehyde. (2-Naphthyl)methanol + NAD+ <=> 2-Naphthaldehyde + NADH + H+ (R06927, EC 1.1.1.1). Catalysed by alcohol dehydrogenase: Calla_0203.
2,4-Diamino-6-nitrotoluene <=> 2,4-Diamino-6-hydroxylaminotoluene (R08034, EC 1.2.7.1, 1.2.7.4). Catalysed by pyruvate ferredoxin oxidoreductase alpha subunit: Calla_1121, Calla_1720; pyruvate ferredoxin oxidoreductase beta subunit: Calla_1719; pyruvate ferredoxin oxidoreductase delta subunit: Calla_1721; pyruvate ferredoxin oxidoreductase gamma subunit: Calla_1122, Calla_1722; anaerobic carbon-monoxide dehydrogenase iron sulfur subunit: Calla_0062, Calla_1293, Calla_2154; anaerobic carbon-monoxide dehydrogenase catalytic subunit: Calla_2155.

## Other genes on the map
Calla_0047: 4-deoxy-L-threo-5-hexosulose-uronate ketol-isomerase [K01815; EC 5.3.1.17]
Calla_0377: 4-deoxy-L-threo-5-hexosulose-uronate ketol-isomerase [K01815; EC 5.3.1.17]

## Modules complete in this genome
Pentose phosphate pathway, non-oxidative phase, fructose-6P => ribose-5P (M00007)
Phosphate acetyltransferase-acetate kinase pathway, acetyl-CoA => acetate (M00579)
Nitrogen fixation, nitrogen => ammonia (M00175)

## Related pathways
Glycolysis / Gluconeogenesis; Citrate cycle (TCA cycle); Pentose phosphate pathway; Pentose and glucuronate interconversions; Fructose and mannose metabolism; Purine metabolism; Glycine, serine and threonine metabolism; Lysine biosynthesis; Tyrosine metabolism; Phenylalanine metabolism; Pyruvate metabolism; Chloroalkane and chloroalkene degradation; Naphthalene degradation; Glyoxylate and dicarboxylate metabolism; Nitrotoluene degradation; Methane metabolism; Carbon fixation by Calvin cycle; Other carbon fixation pathways; Vitamin B6 metabolism; Nicotinate and nicotinamide metabolism; Nitrogen metabolism; Sulfur metabolism
